iRJ1321_auto (pwendering/respiration_modelling): Un assigned
Organism: an organism or community that the file does not name
32 reactions and 34 genes.

1. glutamine-phenylpyruvate transaminase, EC 2.6.1.64
   L-Phenylalanine + 2-Oxoglutaramate ⇌ L-Glutamine + Phenylpyruvate  (cytoplasm)
   Genes: Naga_100927g1

2. carbonate anhydrase, EC 4.2.1.1
   H+ + Bicarbonate ⇌ H2O + CO2  (cytoplasm)
   Genes: (Naga_100335g4) or (Naga_100335g3) or (Naga_100153g3) or (Naga_100315g1) or (Naga_100034g31) or (Naga_100199g6) or (Naga_100024g5)

3. carbonate anhydrase, EC 4.2.1.1
   H+ + Bicarbonate ⇌ H2O + CO2  (mitochondrion)
   Genes: (Naga_100335g4) or (Naga_100335g3) or (Naga_100153g3) or (Naga_100315g1) or (Naga_100034g31) or (Naga_100199g6) or (Naga_100024g5)

4. acetylspermidine deacetylase, EC 3.5.1.48
   H2O + N8-Acetylspermidine ⇌ Acetate + Spermidine  (cytoplasm)
   Genes: Naga_100267g2

5. deoxyhypusine synthase, EC 2.5.1.46
   Spermidine + [eIF5A-precursor]-lysine ⇌ H+ + [eIF5A-precursor]-deoxyhypusine + 1,3-Diaminopropane  (cytoplasm)
   Genes: Naga_100058g3

6. deoxyhypusine synthase, EC 2.5.1.46
   NAD+ + Spermidine → H+ + Reduced nicotinamide adenine dinucleotide + Dehydrospermidine  (cytoplasm)
   Genes: Naga_100058g3

7. hydrogenase (NAD+, ferredoxin), EC 1.12.1.4
   3 H+ + Reduced nicotinamide adenine dinucleotide + 2 Reduced ferredoxin → NAD+ + 2 Oxidized ferredoxin + 2 Hydrogen  (cytoplasm)
   Genes: Naga_100941g1

8. ferredoxin hydrogenase, EC 1.12.7.2
   2 H+ + Reduced ferredoxin ⇌ Oxidized ferredoxin + Hydrogen  (cytoplasm)
   Genes: (Naga_100941g1) or (Naga_100163g7)

9. UDP-L-rhamnose synthase
   H+ + Reduced nicotinamide adenine dinucleotide phosphate + UDP-glucose ⇌ H2O + NADP+ + UDP-L-rhamnose  (cytoplasm)
   Genes: (Naga_100013g37) or (Naga_100008g94)

10. UDP-L-rhamnose synthase
   H+ + Reduced nicotinamide adenine dinucleotide phosphate + UDP-glucose ⇌ H2O + NADP+ + UDP-L-rhamnose  (chloroplast)
   Genes: (Naga_100013g37) or (Naga_100008g94)

11. Spontaneous Reaction
   Ammonia + H+ ⇌ Ammonium  (cytoplasm)

12. electron-transferring-flavoprotein dehydrogenase, EC 1.5.5.1
   Reduced electron-transfer flavoprotein + ubiquinone → Electron-transfer flavoprotein + ubiquinol  (mitochondrion)
   Genes: Naga_100029g6

13. carbonate anhydrase, EC 4.2.1.1
   H+ + Bicarbonate → H2O + CO2  (chloroplast)
   Genes: (Naga_100335g4) or (Naga_100335g3) or (Naga_100153g3) or (Naga_100315g1) or (Naga_100034g31) or (Naga_100199g6) or (Naga_100024g5)

14. citrate (pro-3S)-lyase, EC 4.1.3.6
   Citrate → Oxaloacetate + Acetate  (mitochondrion)
   Genes: Naga_102693g1

15. nitric oxide dioxygenase, EC 1.14.12.17
   Reduced nicotinamide adenine dinucleotide phosphate + 2 Oxygen + 2 Nitric oxide → H+ + NADP+ + 2 Nitrate  (cytoplasm)
   Genes: Naga_100149g9

16. raffinose alpha-galactosidase, EC 3.2.1.-
   H2O + Raffinose → D-Galactose + Sucrose  (cytoplasm)
   Genes: (Naga_100003g150) or (Naga_100093g14)

17. hydrogenase (NAD+, ferredoxin), EC 1.12.1.4
   3 H+ + 2 Reduced ferredoxin + Reduced nicotinamide adenine dinucleotide → 2 Oxidized ferredoxin + NAD+ + 2 Hydrogen  (chloroplast)
   Genes: Naga_100941g1

18. hydrogenase (NAD+, ferredoxin), EC 1.12.1.4
   3 H+ + Reduced nicotinamide adenine dinucleotide + 2 Reduced ferredoxin → NAD+ + 2 Oxidized ferredoxin + 2 Hydrogen  (mitochondrion)
   Genes: Naga_100941g1

19. [histone-H3]-lysine-36 demethylase, EC 1.14.11.27
   2 2-Oxoglutarate + 2 Oxygen + Protein N6,N6-dimethyl-L-lysine → 2 CO2 + 2 Succinate + 2 Formaldehyde + Peptidyl-L-lysine  (cytoplasm)
   Genes: Naga_100101g11

20. NanoG1601
   2-Oxoglutarate + Oxygen + Protein N6,N6-dimethyl-L-lysine → CO2 + Succinate + Formaldehyde + Protein N6-methyl-L-lysine  (cytoplasm)
   Genes: Naga_100101g11

21. NanoG1612
   2-Oxoglutarate + Oxygen + Protein N6-methyl-L-lysine → CO2 + Succinate + Formaldehyde + Peptidyl-L-lysine  (cytoplasm)
   Genes: Naga_100101g11

22. versatile peroxidase, EC 1.11.1.16
   Hydrogen peroxide + Reduced thioredoxin → 2 H2O + Oxidized thioredoxin  (cytoplasm)
   Genes: Naga_100164g14

23. alpha-glucosidase, EC 3.2.1.-
   H2O + nigerose → 2 beta-D-Glucose  (cytoplasm)
   Genes: (Naga_102633g1) or (Naga_100897g4) or (Naga_100369g4) or (Naga_100009g111) or (Naga_100360g3) or (Naga_100033g10)

24. glucose-fructose oxidoreductase, EC 1.1.99.28
   beta-D-Glucose + beta-D-Fructose → D-Sorbitol + D-Glucono-1,5-lactone  (cytoplasm)
   Genes: Naga_100964g1

25. acyl-CoA hydrolase, EC 3.1.2.20
   H2O + (+)-7-Isojasmonic acid CoA → H+ + CoA + (+)-7-iso-jasmonate  (mitochondrion)
   Genes: (Naga_100014g59) or (Naga_100095g12)

26. Zeta-carotene desaturase
   oxidized plastoquinone + 9,9-dicis-zeta-Carotene → reduced plastoquinone + 7,9,9-cis-neurosporene  (chloroplast)
   Genes: Naga_100200g6

27. Zeta-carotene desaturase
   oxidized plastoquinone + 7,9,9-cis-neurosporene → reduced plastoquinone + 7,9,7,9-tetracis-Lycopene  (chloroplast)
   Genes: Naga_100200g6

28. alcohol O-acetyltransferase, EC 2.3.1.84
   Acetyl coenzyme A + Ethanol → CoA + Ethyl acetate  (cytoplasm)
   Genes: (Naga_100006g54) or (Naga_100024g59)

29. SPONTANEOUS
   H2O + Iminoglycine → Ammonia + Glyoxalate  (chloroplast)

30. alpha,alpha-trehalose phosphorylase (configuration-retaining), EC 2.4.1.231
   Orthophosphate + alpha,alpha-Trehalose → D-Glucose 1-phosphate + beta-D-Glucose  (cytoplasm)
   Genes: Naga_100326g4

31. SPONTANEOUS
   L-xylo-Hexulonolactone → H+ + Ascorbate  (cytoplasm)

32. NanoG1613
   2-Oxoglutarate + Oxygen + Protein N6-methyl-L-lysine → Succinate + CO2 + Formaldehyde + Peptidyl-L-lysine  (chloroplast)
   Genes: Naga_100101g11